# Cysteine and methionine metabolism - Helicobacter pylori UM032
KEGG pathway hpyr00270
Organism: Helicobacter pylori UM032 (Prokaryotes > Bacteria > Campylobacterota > Helicobacter)
Genes are placed on KEGG's reference pathway by orthology. The organism may not use every step.
Class: Metabolism > Amino acid metabolism

Cysteine and methionine are sulfur-containing amino acids. Cysteine is synthesized from serine through different pathways in different organism groups. In bacteria and plants, cysteine is converted from serine (via acetylserine) by transfer of hydrogen sulfide. In animals, methionine-derived homocysteine is used as sulfur source and its condensation product with serine (cystathionine) is converted to cysteine. Cysteine is metabolized to pyruvate in multiple routes. Methionine is an essential amino acid, which animals cannot synthesize. In bacteria and plants, methionine is synthesized from aspartate. S-Adenosylmethionine (SAM), synthesized from methionine and ATP, is a methyl group donor in many important transfer reactions including DNA methylation for regulation of gene expression. SAM may also be used to regenerate methionine in the methionine salvage pathway.

Cysteine biosynthesis, serine => cysteine (module M00021, complete in this genome):
1. L-Serine <=> O-Acetyl-L-serine. L-Serine + Acetyl-CoA <=> O-Acetyl-L-serine + CoA (R00586, EC 2.3.1.30). Catalysed by serine O-acetyltransferase: K747_04970.
2. O-Acetyl-L-serine + Hydrogen sulfide => L-Cysteine. O-Acetyl-L-serine + Hydrogen sulfide <=> L-Cysteine + Acetate (R00897, EC 2.5.1.47). Catalysed by cysteine synthase: K747_09180.

Methionine biosynthesis, aspartate => homoserine => methionine (module M00017, partly present):
1. L-Aspartate => 4-Phospho-L-aspartate. ATP + L-Aspartate <=> ADP + 4-Phospho-L-aspartate (R00480, EC 2.7.2.4). Catalysed by aspartate kinase: K747_04880.
2. 4-Phospho-L-aspartate => L-Aspartate 4-semialdehyde. L-Aspartate 4-semialdehyde + Orthophosphate + NADP+ <=> 4-Phospho-L-aspartate + NADPH + H+ (R02291, EC 1.2.1.11). Catalysed by aspartate-semialdehyde dehydrogenase: K747_05070.
3. L-Aspartate 4-semialdehyde <=> L-Homoserine. L-Homoserine + NAD+ <=> L-Aspartate 4-semialdehyde + NADH + H+ (R01773, EC 1.1.1.3). Catalysed by homoserine dehydrogenase: K747_11315. Alternatively: L-Homoserine + NADP+ <=> L-Aspartate 4-semialdehyde + NADPH + H+ (R01775, EC 1.1.1.3). Catalysed by homoserine dehydrogenase: K747_11315.
4. L-Homoserine <=> O-Succinyl-L-homoserine. Reaction R01777. No gene is listed for this step.
5. O-Succinyl-L-homoserine => L-Cystathionine. Reaction R03260. No gene is listed for this step.
6. From the product of step 3: L-Homoserine => O-Phospho-L-homoserine. ATP + L-Homoserine <=> ADP + O-Phospho-L-homoserine (R01771, EC 2.7.1.39). Catalysed by homoserine kinase: K747_12190.
7. O-Phospho-L-homoserine => L-Cystathionine. Reaction R13363. No gene is listed for this step.
8. L-Cystathionine => L-Homocysteine. L-Cystathionine + H2O <=> L-Homocysteine + Ammonia + Pyruvate (R01286, EC 4.4.1.13). Catalysed by cysteine-S-conjugate beta-lyase: K747_09185.
9. L-Homocysteine => L-Methionine. Reaction R00946 or R04405. No gene is listed for this step.

Methionine degradation (module M00035, partly present):
1. L-Methionine => S-Adenosyl-L-methionine. Orthophosphate + Diphosphate + S-Adenosyl-L-methionine <=> ATP + L-Methionine + H2O (R00177, EC 2.5.1.6). Catalysed by S-adenosylmethionine synthetase: K747_09635.
2. S-Adenosyl-L-methionine => S-Adenosyl-L-homocysteine. S-Adenosyl-L-methionine + DNA cytosine <=> S-Adenosyl-L-homocysteine + 5-Methylcytosine in DNA (R04858, EC 2.1.1.37). Catalysed by DNA (cytosine-5)-methyltransferase 1: K747_05430, K747_08855, K747_12120.
3. S-Adenosyl-L-homocysteine => L-Homocysteine. Reaction R00192. No gene is listed for this step.
4. L-Serine + L-Homocysteine => L-Cystathionine. Reaction R01290. No gene is listed for this step.

Further reactions:
  S-Adenosylmethioninamine => 5'-Methylthioadenosine. S-Adenosylmethioninamine + Putrescine <=> 5'-Methylthioadenosine + Spermidine (R01920, EC 2.5.1.16). Catalysed by spermidine synthase: speE (K747_11265).
  5'-Methylthioadenosine => 5-Methylthio-D-ribose. 5'-Methylthioadenosine + H2O <=> Adenine + 5-Methylthio-D-ribose (R01401, EC 3.2.2.9). Catalysed by adenosylhomocysteine/aminodeoxyfutalosine nucleosidase: K747_09260.
  S-Adenosyl-L-homocysteine => S-Ribosyl-L-homocysteine. S-Adenosyl-L-homocysteine + H2O <=> S-Ribosyl-L-homocysteine + Adenine (R00194, EC 3.2.2.9). Catalysed by adenosylhomocysteine/aminodeoxyfutalosine nucleosidase: K747_09260.
  S-Ribosyl-L-homocysteine => L-Homocysteine. S-Ribosyl-L-homocysteine <=> (S)-4,5-Dihydroxypentane-2,3-dione + L-Homocysteine (R01291, EC 4.4.1.21). Catalysed by S-ribosylhomocysteine lyase: K747_09190.
  2-Oxobutanoate <=> (S)-2-Aminobutanoate. (S)-2-Aminobutanoate + 2-Oxoglutarate <=> 2-Oxobutanoate + L-Glutamate (R10991, EC 2.6.1.42). Catalysed by branched-chain amino acid aminotransferase: K747_12680.
  L-Cysteine <=> Pyruvate. L-Cysteine + H2O <=> Hydrogen sulfide + Pyruvate + Ammonia (R00782, EC 4.4.1.13). Catalysed by cysteine-S-conjugate beta-lyase: K747_09185.
  3-Sulfino-L-alanine => 3-Sulfinylpyruvate. 3-Sulfino-L-alanine + 2-Oxoglutarate <=> 3-Sulfinylpyruvate + L-Glutamate (R02619, EC 2.6.1.1). Catalysed by aspartate aminotransferase: K747_07460.
  L-Cysteine <=> Mercaptopyruvate. L-Cysteine + 2-Oxoglutarate <=> Mercaptopyruvate + Glutamate (R00896, EC 2.6.1.1). Catalysed by aspartate aminotransferase: K747_07460.
  L-Cysteate <=> 3-Sulfopyruvate. L-Cysteate + 2-Oxoglutarate <=> 3-Sulfopyruvate + L-Glutamate (R02433, EC 2.6.1.1). Catalysed by aspartate aminotransferase: K747_07460.
  L-Cystine => Thiocysteine. L-Cystine + H2O <=> Pyruvate + Ammonia + Thiocysteine (R02408, EC 4.4.1.13). Catalysed by cysteine-S-conjugate beta-lyase: K747_09185.
  L-Serine => Dehydroalanine. L-Serine <=> Dehydroalanine + H2O (R00590, EC 4.3.1.17). Catalysed by L-serine dehydratase: K747_12390.
  3-Phosphonooxypyruvate <=> 3-Phospho-D-glycerate. 3-Phospho-D-glycerate + NAD+ <=> 3-Phosphonooxypyruvate + NADH + H+ (R01513, EC 1.1.1.95). Catalysed by D-3-phosphoglycerate dehydrogenase / 2-oxoglutarate reductase: K747_05780.
  O-Phospho-L-serine => L-Cysteine. O-Phospho-L-serine + Hydrogen sulfide <=> L-Cysteine + Orthophosphate (R07274, EC 2.5.1.47). Catalysed by cysteine synthase: K747_09180.

Modules complete in this genome:
  Cysteine biosynthesis, serine => cysteine (M00021)
